Cardiolipin Biosynthesis CL(i-15:0/19:0/22:0/24:0) (SMP0245790, PW247546)

Organism: Homo sapiens
Category: Metabolite Pathway / Metabolic

Reactions among these elements:
1. Dihydroxyacetone phosphate + NADH => Glycerol 3-phosphate + NAD; catalysed by Glycerol-3-phosphate dehydrogenase [NAD(+)], cytoplasmic (GPD1)
2. Isopentadecanoyl-CoA + Glycerol 3-phosphate => Coenzyme A + LysoPA(i-15:0/0:0); catalysed by Glycerol-3-phosphate acyltransferase

Proteins:
Glycerol-3-phosphate dehydrogenase [NAD(+)], cytoplasmic (GPD1, P21695); 1-Acyl-sn-glycerol-3-phosphate acyltransferase epsilon (AGPAT5, Q9NUQ2); Phosphatidate cytidylyltransferase 2 (CDS2, O95674); CDP-diacylglycerol--glycerol-3-phosphate 3-phosphatidyltransferase, mitochondrial (PGS1, Q32NB8); Phosphatidylglycerophosphatase and protein-tyrosine phosphatase 1 (PTPMT1, Q8WUK0); Cardiolipin synthase (CRLS1, Q9UJA2); Glycerol-3-phosphate acyltransferase

Genes in the diagram:
GPAM

Metabolites:
CDP-DG(22:0/24:0); Coenzyme A; Cytidine monophosphate; Cytidine triphosphate; Dihydroxyacetone phosphate; Glycerol 3-phosphate; Hydrogen Ion; Isopentadecanoyl-CoA; LysoPA(i-15:0/0:0); NAD; NADH; Nonadecanoyl-CoA; PG(16:0/16:0); Phosphate; Pyrophosphate; Water

Summary:
Cardiolipin (CL) is an important component of the inner mitochondrial membrane where it constitutes about 20% of the total lipid composition. It is essential for the optimal function of numerous enzymes that are involved in mitochondrial energy metabolism (Wikipedia). Cardiolipin biosynthesis occurs mainly in the mitochondria, but there also exists an alternative synthesis route for CDP-diacylglycerol that takes place in the endoplasmic reticulum. This second route may supplement this pathway. All membrane-localized enzymes are coloured dark green in the image. First, dihydroxyacetone phosphate (or glycerone phosphate) from glycolysis is used by the cytosolic enzyme glycerol-3-phosphate dehydrogenase [NAD(+)] to synthesize sn-glycerol 3-phosphate. Second, the mitochondrial outer membrane enzyme glycerol-3-phosphate acyltransferase esterifies an acyl-group to the sn-1 position of sn-glycerol 3-phosphate to form 1-acyl-sn-glycerol 3-phosphate (lysophosphatidic acid or LPA). Third, the enzyme 1-acyl-sn-glycerol-3-phosphate acyltransferase converts LPA into phosphatidic acid (PA or 1,2-diacyl-sn-glycerol 3-phosphate) by esterifying an acyl-group to the sn-2 position of the glycerol backbone. PA is then transferred to the inner mitochondrial membrane to continue cardiolipin synthesis. Fourth, magnesium-dependent phosphatidate cytidylyltransferase catalyzes the conversion of PA into CDP-diacylglycerol. Fifth, CDP-diacylglycerol--glycerol-3-phosphate 3-phosphatidyltransferase synthesizes phosphatidylglycerophosphate (PGP). Sixth, phosphatidylglycerophosphatase and protein-tyrosine phosphatase dephosphorylates PGP to form phosphatidylglycerol (PG). Last, cardiolipin synthase catalyzes the synthesis of cardiolipin by transferring a phosphatidyl group from a second CDP-diacylglycerol to PG. It requires a divalent metal cation cofactor.

References:
PMID 16678169, PMID 21173190, PMID 22409430, PMID 18238778, PMID 16460752, PMID 24549054, PMID 7772607, PMID 14702039, PMID 17974005